One subsystem of AGORA2 Actinobacillus pleuropneumoniae serovar 10 str D13039, a genome-scale metabolic model of Actinobacillus pleuropneumoniae serovar 10 str D13039, version 2.01: 4 reactions and 1 gene.

1. GD1b synthase
   CMP-N-acetyl-beta-neuraminate(2-) + ganglioside GM1 ⇌ CMP + GD1b + proton  (cytosol)
   Genes: APPSER10_RS04175

2. GD2 synthase
   N-Acetyl-D-galactosaminyl-1,4-beta-N-acetylneuraminyl-2,3-alpha-D- galactosyl-1,4-beta-D-glucosylceramide + CMP-N-acetyl-beta-neuraminate(2-) ⇌ CMP + GD2 + proton  (cytosol)
   Genes: APPSER10_RS04175

3. GQ1 synthase
   CMP-N-acetyl-beta-neuraminate(2-) + GT1a ⇌ CMP + GQ1 + proton  (cytosol)
   Genes: APPSER10_RS04175

4. GT1b synthase
   CMP-N-acetyl-beta-neuraminate(2-) + N-acetylneuraminosyl-D-galactosyl-N-acetyl-D-galactosaminyl-(N-acetylneuraminosyl)-D-galactosyl-D-glucosylceramide dianion ⇌ CMP + GT1b + proton  (cytosol)
   Genes: APPSER10_RS04175

Subsystem: O-glycan degradation